# De Novo Triacylglycerol Biosynthesis TG(20:3(5Z,8Z,11Z)/22:4(7Z,10Z,13Z,16Z)/22:1(13Z)) (SMP0023280, PW024155)

Organism: Homo sapiens
Category: Metabolic

## Description
A triglyceride (TG, triacylglycerol, TAG, or triacylglyceride) is an ester derived from glycerol and three fatty acids. Triglycerides are the main constituents of body fat in humans and other animals, as well as vegetable fat. They are also present in the blood to enable the bidirectional transference of adipose fat and blood glucose from the liver, and are a major component of human skin oils. (Wikipedia) De novo biosynthesis of triglycerides is also known as the phosphatidic acid pathway, and it is mainly associated with the liver and adipose tissue. All membrane-localized enzymes are coloured dark green in the image. First, dihydroxyacetone phosphate (or glycerone phosphate) from glycolysis is used by the cytosolic enzyme glycerol-3-phosphate dehydrogenase [NAD(+)] to synthesize sn-glycerol 3-phosphate. Second, the mitochondrial outer membrane enzyme glycerol-3-phosphate acyltransferase esterifies an acyl-group to the sn-1 position of sn-glycerol 3-phosphate to form 1-acyl-sn-glycerol 3-phosphate (lysophosphatidic acid or LPA). The next three steps are localized to the endoplasmic reticulum membrane. The enzyme 1-acyl-sn-glycerol-3-phosphate acyltransferase converts LPA into phosphatidic acid (1,2-diacyl-sn-glycerol 3-phosphate) by esterifying an acyl-group to the sn-2 position of the glycerol backbone. Next, magnesium-dependent phosphatidate phosphatase catalyzes the conversion of phosphatidic acid into diacylglycerol. Last, the enzyme diacylglycerol O-acyltransferase synthesizes triacylglycerol from diacylglycerol and a fatty acyl-CoA.

## Steps
1. NADH + Dihydroxyacetone phosphate + Hydrogen Ion => NAD + Glycerol 3-phosphate; catalysed by Glycerol-3-phosphate dehydrogenase [NAD(+)], cytoplasmic (GPD1)
2. Meadoyl-CoA + Glycerol 3-phosphate => Coenzyme A + LPA(20:3(5Z,8Z,11Z)/0:0); catalysed by Glycerol-3-phosphate acyltransferase 1, mitochondrial (GPAM)
3. LPA(20:3(5Z,8Z,11Z)/0:0) + Adrenoyl-CoA => Coenzyme A + PA(20:3(5Z,8Z,11Z)/22:4(7Z,10Z,13Z,16Z)); catalysed by 1-acyl-sn-glycerol-3-phosphate acyltransferase alpha (AGPAT1)
4. Water + PA(20:3(5Z,8Z,11Z)/22:4(7Z,10Z,13Z,16Z)) => DG(20:3(5Z,8Z,11Z)/22:4(7Z,10Z,13Z,16Z)/0:0) + Phosphate; catalysed by Phosphatidate phosphatase LPIN1 (LPIN1)
5. DG(20:3(5Z,8Z,11Z)/22:4(7Z,10Z,13Z,16Z)/0:0) + Erucoyl-CoA => Coenzyme A + TG(20:3(5Z,8Z,11Z)/22:4(7Z,10Z,13Z,16Z)/22:1(13Z)); catalysed by Diacylglycerol O-acyltransferase 1 (DGAT1)

## Linked pathways
Glycolysis via Dihydroxyacetone phosphate

## Proteins
Glycerol-3-phosphate acyltransferase 1, mitochondrial (GPAM, Q9HCL2); Glycerol-3-phosphate dehydrogenase [NAD(+)], cytoplasmic (GPD1, P21695); 1-acyl-sn-glycerol-3-phosphate acyltransferase alpha (AGPAT1, Q99943); Diacylglycerol O-acyltransferase 1 (DGAT1, O75907); Phosphatidate phosphatase LPIN1 (LPIN1, Q14693)

## Metabolites
Adrenoyl-CoA; Coenzyme A; DG(20:3(5Z,8Z,11Z)/22:4(7Z,10Z,13Z,16Z)/0:0); Dihydroxyacetone phosphate; Erucoyl-CoA; Glycerol 3-phosphate; Hydrogen Ion; LPA(20:3(5Z,8Z,11Z)/0:0); Meadoyl-CoA; NAD; NADH; PA(20:3(5Z,8Z,11Z)/22:4(7Z,10Z,13Z,16Z)); Phosphate; TG(20:3(5Z,8Z,11Z)/22:4(7Z,10Z,13Z,16Z)/22:1(13Z)); Water

## References
PMID 18238778, PMID 21873652, PMID 16214399, PMID 8944226, PMID 24549054, PMID 7772607, PMID 14702039, PMID 17974005